D2M02 (sirno/niche_expansion_data): Transport, extracellular
Organism: an organism or community that the file does not name
35 reactions and 27 genes.
The model file names no subsystems; reactions are grouped by the subsystem or pathway that their identifiers have in BiGG, VMH, KEGG or MetaCyc, so a group may be only a fragment of its pathway.

reaction | equation | compartment | EC | gene rule | PMID
Acetaldehyde reversible transport | Acetaldehyde [extracellular space] <=> Acetaldehyde [cytosol] | several | - | none (spontaneous) | -
L alanine reversible transport via proton symport | L-Alanine [extracellular space] + H+ [extracellular space] <=> L-Alanine [cytosol] + H+ [cytosol] | several | - | SEED_fig_6666666_304731_peg_2278 or SEED_fig_6666666_304731_peg_451 | -
Alanine-Sodium symporter | L-Alanine [extracellular space] + Sodium [extracellular space] => L-Alanine [cytosol] + Sodium [cytosol] | several | - | SEED_fig_6666666_304731_peg_2278 | -
Aspartate transport via proton symport (2 H) | L-Aspartate [extracellular space] + 2 H+ [extracellular space] => L-Aspartate [cytosol] + 2 H+ [cytosol] | several | - | SEED_fig_6666666_304731_peg_54 | -
Benzoate transport (diffusion) | Benzoate [extracellular space] <=> Benzoate [cytosol] | several | - | none (spontaneous) | -
Choline transport via proton symport | Choline [extracellular space] + H+ [extracellular space] <=> Choline [cytosol] + H+ [cytosol] | several | - | - | -
CO2 transporter via diffusion | CO2 [extracellular space] <=> CO2 [cytosol] | several | - | none (spontaneous) | -
Deoxyribose transport via ABC system | ATP [cytosol] + H2O [cytosol] + Deoxyribose [extracellular space] => ADP [cytosol] + H+ [cytosol] + Phosphate [cytosol] + Deoxyribose [cytosol] | several | - | SEED_fig_6666666_304731_peg_2204 and SEED_fig_6666666_304731_peg_831 | -
Ethanolamine transport via diffusion  extracellular | Ethanolamine [extracellular space] <=> Ethanolamine [cytosol] | several | - | - | -
Fructose transport via PEP:Pyr PTS (f6p generating) | Phosphoenolpyruvate [cytosol] + D-Fructose [extracellular space] => D-Fructose 6-phosphate [cytosol] + Pyruvate [cytosol] | several | - | SEED_fig_6666666_304731_peg_1024 | -
Fumarate transport via proton symport (2 H) | Fumarate [extracellular space] + 2 H+ [extracellular space] => Fumarate [cytosol] + 2 H+ [cytosol] | several | - | SEED_fig_6666666_304731_peg_54 | -
D-glucose transport in via proton symport | D-Glucose [extracellular space] + H+ [extracellular space] => D-Glucose [cytosol] + H+ [cytosol] | several | - | SEED_fig_6666666_304731_peg_2207 | -
Glycine reversible transport via proton symport | Glycine [extracellular space] + H+ [extracellular space] <=> Glycine [cytosol] + H+ [cytosol] | several | - | SEED_fig_6666666_304731_peg_2278 | -
H2O transport via diffusion | H2O [extracellular space] <=> H2O [cytosol] | several | - | none (spontaneous) | -
H2St | Hydrogen sulfide [extracellular space] <=> Hydrogen sulfide [cytosol] | several | - | none (spontaneous) | -
Hypoxanthine transport | Hypoxanthine [extracellular space] <=> Hypoxanthine [cytosol] | several | - | - | -
Potassium reversible transport  via proton symport | H+ [extracellular space] + Potassium [extracellular space] => H+ [cytosol] + Potassium [cytosol] | several | - | SEED_fig_6666666_304731_peg_1095 or SEED_fig_6666666_304731_peg_3141 | -
Lactose transport via proton symport | H+ [extracellular space] + Lactose [extracellular space] <=> H+ [cytosol] + Lactose [cytosol] | several | - | - | -
Malate transport via proton symport (2 H) | 2 H+ [extracellular space] + L-Malate [extracellular space] => 2 H+ [cytosol] + L-Malate [cytosol] | several | - | SEED_fig_6666666_304731_peg_54 | -
Sodium proton antiporter  HNA is 11 | Sodium [cytosol] + H+ [extracellular space] => H+ [cytosol] + Sodium [extracellular space] | several | - | SEED_fig_6666666_304731_peg_1325 or SEED_fig_6666666_304731_peg_1898 or SEED_fig_6666666_304731_peg_1899 or SEED_fig_6666666_304731_peg_1900 or SEED_fig_6666666_304731_peg_1901 or SEED_fig_6666666_304731_peg_1902 or SEED_fig_6666666_304731_peg_1903 or SEED_fig_6666666_304731_peg_2484 or (SEED_fig_6666666_304731_peg_1898 and SEED_fig_6666666_304731_peg_1901 and SEED_fig_6666666_304731_peg_1903) or (SEED_fig_6666666_304731_peg_1898 and SEED_fig_6666666_304731_peg_1899 and SEED_fig_6666666_304731_peg_1901 and SEED_fig_6666666_304731_peg_1903) | -
Ammonia reversible transport | Ammonium [extracellular space] <=> Ammonium [cytosol] | several | - | SEED_fig_6666666_304731_peg_2148 (can also be spontaneous) | -
NMN permease | NMN [extracellular space] => NMN [cytosol] | several | - | SEED_fig_6666666_304731_peg_2394 | -
NO transport (diffusion) | Nitric oxide [extracellular space] <=> Nitric oxide [cytosol] | several | - | - | -
O2 transport  diffusion | O2 [extracellular space] <=> O2 [cytosol] | several | - | none (spontaneous) | -
Phosphate reversible transport via symport | H+ [extracellular space] + Phosphate [extracellular space] <=> H+ [cytosol] + Phosphate [cytosol] | several | - | SEED_fig_6666666_304731_peg_1009 or SEED_fig_6666666_304731_peg_604 | -
L proline reversible transport via proton symport | H+ [extracellular space] + L-Proline [extracellular space] <=> H+ [cytosol] + L-Proline [cytosol] | several | - | SEED_fig_6666666_304731_peg_1047 or SEED_fig_6666666_304731_peg_2044 or SEED_fig_6666666_304731_peg_2337 | -
Na+/Proline-L symporter | Sodium [extracellular space] + L-Proline [extracellular space] => Sodium [cytosol] + L-Proline [cytosol] | several | - | SEED_fig_6666666_304731_peg_1047 or SEED_fig_6666666_304731_peg_2337 | -
Pyridoxine transport via diffusion | Pyridoxine [extracellular space] <=> Pyridoxine [cytosol] | several | - | - | -
L-serine via sodium symport | Sodium [extracellular space] + L-Serine [extracellular space] => Sodium [cytosol] + L-Serine [cytosol] | several | - | SEED_fig_6666666_304731_peg_786 | -
SO4t4 2 | 2 Sodium [extracellular space] + Sulfate [extracellular space] => 2 Sodium [cytosol] + Sulfate [cytosol] | several | - | SEED_fig_6666666_304731_peg_1530 | -
Spermidine transport out via proton antiport | Spermidine [cytosol] + H+ [extracellular space] => H+ [cytosol] + Spermidine [extracellular space] | several | - | SEED_fig_6666666_304731_peg_1801 | -
Succinate transport via proton symport (2 H) | 2 H+ [extracellular space] + Succinate [extracellular space] => 2 H+ [cytosol] + Succinate [cytosol] | several | - | SEED_fig_6666666_304731_peg_54 | -
L-threonine  via sodium symport | Sodium [extracellular space] + L-Threonine [extracellular space] => Sodium [cytosol] + L-Threonine [cytosol] | several | - | SEED_fig_6666666_304731_peg_786 | -
Urea transport via facilitate diffusion | Urea [extracellular space] <=> Urea [cytosol] | several | - | - | -
Xanthosine transport in via proton symport | H+ [extracellular space] + Xanthosine [extracellular space] <=> H+ [cytosol] + Xanthosine [cytosol] | several | - | - | -

Genes: SEED_fig_6666666_304731_peg_2278, SEED_fig_6666666_304731_peg_451, SEED_fig_6666666_304731_peg_54, SEED_fig_6666666_304731_peg_2204, SEED_fig_6666666_304731_peg_831, SEED_fig_6666666_304731_peg_1024, SEED_fig_6666666_304731_peg_2207, SEED_fig_6666666_304731_peg_1095, SEED_fig_6666666_304731_peg_3141, SEED_fig_6666666_304731_peg_1325, SEED_fig_6666666_304731_peg_1898, SEED_fig_6666666_304731_peg_1899, SEED_fig_6666666_304731_peg_1900, SEED_fig_6666666_304731_peg_1901, SEED_fig_6666666_304731_peg_1902, SEED_fig_6666666_304731_peg_1903, SEED_fig_6666666_304731_peg_2484, SEED_fig_6666666_304731_peg_2148, SEED_fig_6666666_304731_peg_2394, SEED_fig_6666666_304731_peg_1009, SEED_fig_6666666_304731_peg_604, SEED_fig_6666666_304731_peg_1047, SEED_fig_6666666_304731_peg_2044, SEED_fig_6666666_304731_peg_2337, SEED_fig_6666666_304731_peg_786, SEED_fig_6666666_304731_peg_1530, SEED_fig_6666666_304731_peg_1801